KBase model GCF_000993785.2: Methane metabolism
Organism: Streptomyces xiamenensis
3 reactions and 3 genes.
The model file names no subsystems; reactions are grouped by the subsystem or pathway that their identifiers have in BiGG, VMH, KEGG or MetaCyc, so a group may be only a fragment of its pathway.

1. ATP:D-fructose-6-phosphate 1-phosphotransferase, EC 2.7.1.11
   ATP + D-fructose-6-phosphate <=> ADP + H+ + D-fructose-1,6-bisphosphate  (cytosol)
   Genes: SXIM_RS20625
   KEGG R00756

2. D-Fructose-1,6-bisphosphate 1-phosphohydrolase, EC 3.1.3.11
   H2O + D-fructose-1,6-bisphosphate => Phosphate + D-fructose-6-phosphate  (cytosol)
   Genes: SXIM_RS17890
   KEGG R00762

3. D-fructose-1,6-bisphosphate D-glyceraldehyde-3-phosphate-lyase (glycerone-phosphate-forming), EC 4.1.2.13
   D-fructose-1,6-bisphosphate <=> Glycerone-phosphate + Glyceraldehyde3-phosphate  (cytosol)
   Genes: SXIM_RS14065
   KEGG R01068

Genes: SXIM_RS20625, SXIM_RS17890, SXIM_RS14065